Lysine metabolism in an organism or community that the file does not name
Subsystem of Peptostreptococcaceae_MAG_01_testmultiplegenomes (TheMEMOLab/SalmonMicrobialGenomeAtlas_SMGA), a genome-scale metabolic model of an organism or community that the file does not name. It holds 9 reactions and 5 genes.

1. 6-Amino-2-oxohexanoate cyclation (AOXHEXCYCL)
   6-amino-2-oxohexanoic acid <=> 1-piperideine-2-carboxylate + H2O  (cytosol)

2. N-acetyl-L,L-diaminopimelate deacetylase (DAPDA), EC 3.5.1.47
   H2O + N6-Acetyl-LL-2,6-diaminoheptanedioate <=> LL-2,6-Diaminoheptanedioate + Acetate  (cytosol)
   Genes: Peptostreptococcaceae_MAG_01__testmultiplegenomes.RAST.CDS.29

3. dihydrodipicolinate synthase (DHDPS)
   L-Aspartate 4-semialdehyde + Pyruvate => 2,3-Dihydrodipicolinate + 2 H2O + H+  (cytosol)
   Genes: Peptostreptococcaceae_MAG_01__testmultiplegenomes.RAST.CDS.1627

4. dihydrodipicolinate reductase (NADPH) (DHDPRy), EC 1.3.1.26
   2,3-Dihydrodipicolinate + H+ + NADPH => NADP+ + 2,3,4,5-Tetrahydrodipicolinate  (cytosol)
   Genes: Peptostreptococcaceae_MAG_01__testmultiplegenomes.RAST.CDS.620 or Peptostreptococcaceae_MAG_01__testmultiplegenomes.RAST.CDS.1628

5. diaminopimelate dehydrogenase (DAPDH)
   2 H+ + NADPH + Ammonium + 2,3,4,5-Tetrahydrodipicolinate => meso-2,6-Diaminoheptanedioate + NADP+  (cytosol)

6. diaminopimelate decarboxylase (DAPDC), EC 4.1.1.20
   meso-2,6-Diaminoheptanedioate + H+ => CO2 + L-lysine  (cytosol)
   Genes: Peptostreptococcaceae_MAG_01__testmultiplegenomes.RAST.CDS.376

7. 2,3,4,5-Tetrahydrodipicolinate:NAD+ oxidoreductase (THDPOR)
   NAD+ + 2,3,4,5-Tetrahydrodipicolinate <=> 2,3-Dihydrodipicolinate + H+ + NADH  (cytosol)
   Genes: Peptostreptococcaceae_MAG_01__testmultiplegenomes.RAST.CDS.620 or Peptostreptococcaceae_MAG_01__testmultiplegenomes.RAST.CDS.1628

8. L-2-Amino-6-oxopimelate conversion to 2,3,4,5-Tetrahydrodipicolinate (spontaneous) (L2A6ODs)
   L-2-Amino-6-oxopimelate => H2O + H+ + 2,3,4,5-Tetrahydrodipicolinate  (cytosol)

9. RXN-8243.c (RXN_8243)
   6-amino-2-oxohexanoic acid + Hydrogen peroxide => 5-Aminopentanoate + CO2 + H2O  (cytosol)